Oxidative phosphorylation in an organism or community that the file does not name
Subsystem of iDT1294 (zoey-rw/soil_microbe_GEMs), a genome-scale metabolic model of an organism or community that the file does not name. It holds 12 reactions and 32 genes.

reaction | equation | compartment | EC | gene rule | PMID
ATP synthetase(u) | 3 Phosphate + 3 ADP + 14 H+ => 3 H2O + 11 H+ + 3 ATP | unknown | - | RPE_RS01405 and RPE_RS01410 and RPE_RS01415 and RPE_RS01420 and RPE_RS23865 and RPE_RS23870 and RPE_RS23875 and RPE_RS23880 | -
NAD(P)H dehydrogenase (plastoquinone-8 & 3 protons) (tilacoide) | 4 H+ + NADPH + Plastoquinone => NADP+ + 3 H+ + Plastoquinol | unknown | - | RPE_RS10410 or RPE_RS17780 or RPE_RS17785 or RPE_RS03550 | -
NAD(P)H dehydrogenase (plastoquinone-8 & 3 protons) (tilacoide) | NADH + 4 H+ + Plastoquinone => NAD+ + 3 H+ + Plastoquinol | unknown | - | RPE_RS10410 or RPE_RS17780 or RPE_RS17785 or RPE_RS03550 | -
NADH dehydrogenase 2 (plastoquinone-8) (tilacoide) | NADH + H+ + Plastoquinone => NAD+ + Plastoquinol | unknown | - | RPE_RS10410 or RPE_RS17780 or RPE_RS17785 or RPE_RS03550 | -
Succinate dehydrogenase (tilacoild) | Succinate + Plastoquinone => Fumarate + Plastoquinol | unknown | - | RPE_RS02530 or (RPE_RS21990 and RPE_RS02575 and RPE_RS02575) | -
Cytochrome b6/f complex periplasm | 2 H+ + Plastoquinol + 2 Ferricytochrome c6 => 4 H+ + Plastoquinone + 2 Ferrocytochrome c6 | unknown | - | - | -
Cytochrome c oxidase, synechocystis (2 protons) | 4 H+ + 0.5 O2 + 2 Ferrocytochrome c6 => 2 H+ + H2O + 2 Ferricytochrome c6 | unknown | - | RPE_RS19335 or RPE_RS19340 | -
NAD(P)H dehydrogenase (plastoquinone-8 & 3 protons) (periplasm) | 4 H+ + NADPH + Plastoquinone => 3 H+ + NADP+ + Plastoquinol | unknown | - | RPE_RS08605 and RPE_RS08610 and RPE_RS08615 and RPE_RS08620 and RPE_RS08625 and RPE_RS08630 and RPE_RS08635 and RPE_RS08640 and RPE_RS08645 and RPE_RS08650 and RPE_RS08655 and RPE_RS08660 and RPE_RS08665 | -
Cytochrome b6/f complex periplasm | 2 H+ + Plastoquinol + 2 Plastocyanin(Cu2+) => 4 H+ + Plastoquinone + 2 Plastocyanin(Cu+) | unknown | - | - | -
Cytochrome c oxidase, synechocystis (2 protons periplasm) | 4 H+ + 0.5 O2 + 2 Plastocyanin(Cu+) => 2 H+ + H2O + 2 Plastocyanin(Cu2+) | unknown | - | RPE_RS19335 or RPE_RS19340 | -
NAD(P)H dehydrogenase (plastoquinone-8 & 3 protons) (periplasm) | NADH + 4 H+ + Plastoquinone => 3 H+ + NAD+ + Plastoquinol | unknown | - | RPE_RS08605 and RPE_RS08610 and RPE_RS08615 and RPE_RS08620 and RPE_RS08625 and RPE_RS08630 and RPE_RS08635 and RPE_RS08640 and RPE_RS08645 and RPE_RS08650 and RPE_RS08655 and RPE_RS08660 and RPE_RS08665 | -
Cytochrome oxidase bd (plastocianine-8  2 protons) (periplasm) | 0.5 O2 + Plastoquinol => H2O + Plastoquinone | unknown | - | RPE_RS02700 and RPE_RS24165 | -

Genes: RPE_RS01405, RPE_RS01410, RPE_RS01415, RPE_RS01420, RPE_RS23865, RPE_RS23870, RPE_RS23875, RPE_RS23880, RPE_RS19335, RPE_RS19340, RPE_RS02700, RPE_RS24165, RPE_RS08605, RPE_RS08610, RPE_RS08615, RPE_RS08620, RPE_RS08625, RPE_RS08630, RPE_RS08635, RPE_RS08640, RPE_RS08645, RPE_RS08650, RPE_RS08655, RPE_RS08660, RPE_RS08665, RPE_RS10410, RPE_RS17780, RPE_RS17785, RPE_RS03550, RPE_RS02530, RPE_RS21990, RPE_RS02575